# Metabolic pathways - Pseudozyma flocculosa (part 3 of 8)
KEGG pathway pfp01100
Organism: Pseudozyma flocculosa (Eukaryotes > Fungi > Basidiomycetes > Ustilaginomycetes)
Projected from a reference pathway through KEGG orthologs, so not all of it need apply to this organism.

[Adenine ribonucleotide biosynthesis, IMP => ADP,ATP (module M00049, complete in this genome)]
1) IMP <=> N6-(1,2-Dicarboxyethyl)-AMP. GTP + IMP + L-Aspartate <=> GDP + Orthophosphate + N6-(1,2-Dicarboxyethyl)-AMP (R01135, EC 6.3.4.4). Catalysed by adenylosuccinate synthase: PFL1_06432.
2) N6-(1,2-Dicarboxyethyl)-AMP <=> AMP. N6-(1,2-Dicarboxyethyl)-AMP <=> Fumarate + AMP (R01083, EC 4.3.2.2). Catalysed by adenylosuccinate lyase: PFL1_01756.
3) AMP => ADP. ATP + AMP <=> 2 ADP (R00127, EC 2.7.4.3). Catalysed by adenylate kinase: PFL1_00609; adenylate kinase: PFL1_02174. Alternatively: Nucleoside triphosphate + AMP <=> NDP + ADP (R00333, EC 2.7.4.10). Catalysed by nucleoside-triphosphate--adenylate kinase: PFL1_00297.
4) ADP <=> ATP. ATP + NDP <=> ADP + Nucleoside triphosphate (R00331, EC 2.7.4.6). Catalysed by nucleoside-diphosphate kinase: PFL1_00970, PFL1_03908.

[Formaldehyde assimilation, xylulose monophosphate pathway (module M00344, complete in this genome)]
1) Formaldehyde <=> Glycerone. D-Xylulose 5-phosphate + Formaldehyde <=> D-Glyceraldehyde 3-phosphate + Glycerone (R01440, EC 2.2.1.3). Catalysed by dihydroxyacetone synthase: PFL1_02180.
2) Glycerone <=> Glycerone phosphate. ATP + Glycerone <=> ADP + Glycerone phosphate (R01011, EC 2.7.1.29). Catalysed by triose/dihydroxyacetone kinase / FAD-AMP lyase (cyclizing): PFL1_00034.
3) Glycerone phosphate <=> D-Fructose 1,6-bisphosphate. Reaction R01068 (PFL1_00055, PFL1_04466), as in step 4 of module M00001.
4) D-Fructose 1,6-bisphosphate <=> D-Fructose 6-phosphate. Reaction R00762 (PFL1_03975), as in step 8 of module M00003.

[Lysine biosynthesis, 2-oxoglutarate => 2-oxoadipate (module M00433, complete in this genome)]
1) 2-Oxoglutarate + Acetyl-CoA <=> (R)-2-Hydroxybutane-1,2,4-tricarboxylate. Acetyl-CoA + H2O + 2-Oxoglutarate <=> (R)-2-Hydroxybutane-1,2,4-tricarboxylate + CoA (R00271, EC 2.3.3.14). Catalysed by homocitrate synthase: PFL1_06052.
2) (R)-2-Hydroxybutane-1,2,4-tricarboxylate <=> (Z)-But-1-ene-1,2,4-tricarboxylate. (R)-2-Hydroxybutane-1,2,4-tricarboxylate <=> (Z)-But-1-ene-1,2,4-tricarboxylate + H2O (R03444, EC 4.2.1.-). Catalysed by homoaconitase: PFL1_03872.
3) (Z)-But-1-ene-1,2,4-tricarboxylate <=> Homoisocitrate. Homoisocitrate <=> (Z)-But-1-ene-1,2,4-tricarboxylate + H2O (R04371, EC 4.2.1.36). Catalysed by homoaconitate hydratase: PFL1_04410.
4) Homoisocitrate <=> 2-Oxoadipate. Homoisocitrate + NAD+ <=> 2-Oxoadipate + CO2 + NADH + H+ (R01934, EC 1.1.1.87). Catalysed by homoisocitrate dehydrogenase: PFL1_04288.

[Assimilatory sulfate reduction, sulfate => H2S (module M00176, complete in this genome)]
1) Sulfate <=> Adenylyl sulfate. ATP + Sulfate <=> Diphosphate + Adenylyl sulfate (R00529, EC 2.7.7.4). Catalysed by sulfate adenylyltransferase: PFL1_03220.
2) Adenylyl sulfate <=> 3'-Phosphoadenylyl sulfate. ATP + Adenylyl sulfate <=> ADP + 3'-Phosphoadenylyl sulfate (R00509, EC 2.7.1.25). Catalysed by adenylylsulfate kinase: PFL1_02367.
3) 3'-Phosphoadenylyl sulfate <=> Sulfite. Thioredoxin + 3'-Phosphoadenylyl sulfate <=> Thioredoxin disulfide + Sulfite + Adenosine 3',5'-bisphosphate (R02021, EC 1.8.4.8). Catalysed by phosphoadenosine phosphosulfate reductase: PFL1_01305.
4) Sulfite <=> Hydrogen sulfide. Hydrogen sulfide + 3 NADP+ + 3 H2O <=> Sulfite + 3 NADPH + 3 H+ (R00858, EC 1.8.1.2). Catalysed by sulfite reductase (NADPH) flavoprotein alpha-component: PFL1_02482; sulfite reductase (NADPH) hemoprotein beta-component: PFL1_04965.

[Glycine cleavage system (module M00621, complete in this genome)]
1) Glycine + Lipoylprotein <=> [Protein]-S8-aminomethyldihydrolipoyllysine + CO2 (R03425, EC 1.4.4.2). Catalysed by glycine cleavage system P protein (glycine dehydrogenase): PFL1_06017.
2) [Protein]-S8-aminomethyldihydrolipoyllysine + Tetrahydrofolate <=> Dihydrolipoylprotein + 5,10-Methylenetetrahydrofolate + Ammonia (R04125, EC 2.1.2.10). Catalysed by glycine cleavage system T protein (aminomethyltransferase): PFL1_05038.
3) Dihydrolipoylprotein <=> Lipoylprotein. Dihydrolipoylprotein + NAD+ <=> Lipoylprotein + NADH + H+ (R03815, EC 1.8.1.4). Catalysed by dihydrolipoyl dehydrogenase: PFL1_01705.
4) From the substrate of step 2: Glycine + Tetrahydrofolate <=> Ammonia + 5,10-Methylenetetrahydrofolate. Glycine + Tetrahydrofolate + NAD+ <=> 5,10-Methylenetetrahydrofolate + Ammonia + CO2 + NADH + H+ (R01221, EC 1.4.1.27). Catalysed by glycine cleavage system P protein (glycine dehydrogenase): PFL1_06017; dihydrolipoyl dehydrogenase: PFL1_01705; glycine cleavage system T protein (aminomethyltransferase): PFL1_05038; glycine cleavage system H protein: PFL1_00672.

[Galactose degradation, Leloir pathway, galactose => alpha-D-glucose-1P (module M00632, complete in this genome)]
1) D-Galactose <=> alpha-D-Galactose (R10619, EC 5.1.3.3). Catalysed by aldose 1-epimerase: PFL1_01577, PFL1_03958.
2) alpha-D-Galactose <=> alpha-D-Galactose 1-phosphate. ATP + alpha-D-Galactose <=> ADP + alpha-D-Galactose 1-phosphate (R01092, EC 2.7.1.6). Catalysed by galactokinase: PFL1_00271.
3) alpha-D-Galactose 1-phosphate + UDP-glucose <=> UDP-alpha-D-galactose + D-Glucose 1-phosphate. UDP-glucose + alpha-D-Galactose 1-phosphate <=> D-Glucose 1-phosphate + UDP-alpha-D-galactose (R00955, EC 2.7.7.12). Catalysed by UDPglucose--hexose-1-phosphate uridylyltransferase: PFL1_01002.
4) UDP-alpha-D-galactose <=> UDP-glucose. UDP-glucose <=> UDP-alpha-D-galactose (R00291, EC 5.1.3.2). Catalysed by UDP-glucose 4-epimerase: PFL1_01914.

[Assimilatory nitrate reduction, nitrate => ammonia (module M00531, complete in this genome)]
1) Nitrate <=> Nitrite. Nitrite + NAD+ + H2O <=> Nitrate + NADH + H+ (R00794, EC 1.7.1.1, 1.7.1.2). Catalysed by nitrate reductase (NAD(P)H): PFL1_06433. Alternatively: Nitrite + NADP+ + H2O <=> Nitrate + NADPH + H+ (R00796, EC 1.7.1.2, 1.7.1.3). Catalysed by nitrate reductase (NAD(P)H): PFL1_06433.
2) Nitrite <=> Ammonia. Ammonia + 3 NAD+ + 2 H2O <=> Nitrite + 3 NADH + 3 H+ (R00787, EC 1.7.1.4). Catalysed by nitrite reductase (NAD(P)H): PFL1_06434. Alternatively: Ammonia + 3 NADP+ + 2 H2O <=> Nitrite + 3 NADPH + 3 H+ (R00789, EC 1.7.1.4). Catalysed by nitrite reductase (NAD(P)H): PFL1_06434.

[Leucine biosynthesis, 2-oxoisovalerate => 2-oxoisocaproate (module M00432, complete in this genome)]
1) 3-Methyl-2-oxobutanoic acid + Acetyl-CoA <=> alpha-Isopropylmalate. alpha-Isopropylmalate + CoA <=> Acetyl-CoA + 3-Methyl-2-oxobutanoic acid + H2O (R01213, EC 2.3.3.13). Catalysed by 2-isopropylmalate synthase: PFL1_06734.
2) alpha-Isopropylmalate => (2R,3S)-3-Isopropylmalate. alpha-Isopropylmalate <=> 2-Isopropylmaleate + H2O (R03968, EC 4.2.1.33). Catalysed by 3-isopropylmalate dehydratase: PFL1_06208. Then: (2R,3S)-3-Isopropylmalate <=> 2-Isopropylmaleate + H2O (R04001, EC 4.2.1.33). Catalysed by 3-isopropylmalate dehydratase: PFL1_06208.
3) (2R,3S)-3-Isopropylmalate <=> 4-Methyl-2-oxopentanoate. (2R,3S)-3-Isopropylmalate + NAD+ <=> (2S)-2-Isopropyl-3-oxosuccinate + NADH + H+ (R04426, EC 1.1.1.85). Catalysed by 3-isopropylmalate dehydrogenase: PFL1_04201. Then: 4-Methyl-2-oxopentanoate + CO2 <=> (2S)-2-Isopropyl-3-oxosuccinate (R01652). Non-enzymatic.

[UDP-GlcNAc biosynthesis, eukaryotes, Fru-6P => UDP-GlcNAc (module M00892, complete in this genome)]
1) D-Fructose 6-phosphate <=> D-Glucosamine 6-phosphate. L-Glutamine + D-Fructose 6-phosphate <=> L-Glutamate + D-Glucosamine 6-phosphate (R00768, EC 2.6.1.16). Catalysed by glutamine---fructose-6-phosphate transaminase (isomerizing): PFL1_05458.
2) D-Glucosamine 6-phosphate <=> N-Acetyl-D-glucosamine 6-phosphate. Acetyl-CoA + D-Glucosamine 6-phosphate <=> CoA + N-Acetyl-D-glucosamine 6-phosphate (R02058, EC 2.3.1.4). Catalysed by glucosamine-phosphate N-acetyltransferase: PFL1_02046.
3) N-Acetyl-D-glucosamine 6-phosphate <=> N-Acetyl-alpha-D-glucosamine 1-phosphate (R08193, EC 5.4.2.3). Catalysed by phosphoacetylglucosamine mutase: PFL1_01662.
4) N-Acetyl-alpha-D-glucosamine 1-phosphate <=> UDP-N-acetyl-alpha-D-glucosamine. UTP + N-Acetyl-alpha-D-glucosamine 1-phosphate <=> Diphosphate + UDP-N-acetyl-alpha-D-glucosamine (R00416, EC 2.7.7.23). Catalysed by UDP-N-acetylglucosamine/UDP-N-acetylgalactosamine diphosphorylase: PFL1_01300.

[Proline metabolism (module M00972, complete in this genome)]
1) L-Ornithine <=> L-Glutamate 5-semialdehyde. L-Ornithine + 2-Oxoglutarate <=> L-Glutamate 5-semialdehyde + L-Glutamate (R00667, EC 2.6.1.13). Catalysed by ornithine--oxo-acid transaminase: PFL1_06901.
2) L-Glutamate 5-semialdehyde <=> (S)-1-Pyrroline-5-carboxylate. L-Glutamate 5-semialdehyde <=> (S)-1-Pyrroline-5-carboxylate + H2O (R03314). Non-enzymatic.
3) (S)-1-Pyrroline-5-carboxylate <=> L-Proline. L-Proline + NAD+ <=> (S)-1-Pyrroline-5-carboxylate + NADH + H+ (R01248, EC 1.5.1.2). Catalysed by pyrroline-5-carboxylate reductase: PFL1_06103. Alternatively: L-Proline + NADP+ <=> (S)-1-Pyrroline-5-carboxylate + NADPH + H+ (R01251, EC 1.5.1.2). Catalysed by pyrroline-5-carboxylate reductase: PFL1_06103.
4) L-Proline <=> (S)-1-Pyrroline-5-carboxylate. L-Proline + Quinone <=> (S)-1-Pyrroline-5-carboxylate + Hydroquinone (R01253, EC 1.5.5.2). Catalysed by proline dehydrogenase: PFL1_00206.

[C10-C20 isoprenoid biosynthesis, non-plant eukaryotes (module M00367, complete in this genome)]
1) Dimethylallyl diphosphate + Isopentenyl diphosphate <=> Geranyl diphosphate. Dimethylallyl diphosphate + Isopentenyl diphosphate <=> Diphosphate + Geranyl diphosphate (R01658, EC 2.5.1.1). Catalysed by farnesyl diphosphate synthase: PFL1_00812; geranylgeranyl diphosphate synthase, type III: PFL1_05729.
2) Geranyl diphosphate + Isopentenyl diphosphate <=> trans,trans-Farnesyl diphosphate. Geranyl diphosphate + Isopentenyl diphosphate <=> Diphosphate + trans,trans-Farnesyl diphosphate (R02003, EC 2.5.1.10). Catalysed by farnesyl diphosphate synthase: PFL1_00812; geranylgeranyl diphosphate synthase, type III: PFL1_05729.
3) trans,trans-Farnesyl diphosphate + Isopentenyl diphosphate <=> Geranylgeranyl diphosphate. trans,trans-Farnesyl diphosphate + Isopentenyl diphosphate <=> Diphosphate + Geranylgeranyl diphosphate (R02061, EC 2.5.1.29). Catalysed by geranylgeranyl diphosphate synthase, type III: PFL1_05729.

[Proline biosynthesis, glutamate => proline (module M00015, complete in this genome)]
1) L-Glutamate <=> L-Glutamyl 5-phosphate. ATP + L-Glutamate <=> ADP + L-Glutamyl 5-phosphate (R00239, EC 2.7.2.11). Catalysed by glutamate 5-kinase: PFL1_00653.
2) L-Glutamyl 5-phosphate <=> L-Glutamate 5-semialdehyde. L-Glutamate 5-semialdehyde + Orthophosphate + NADP+ <=> L-Glutamyl 5-phosphate + NADPH + H+ (R03313, EC 1.2.1.41). Catalysed by glutamate-5-semialdehyde dehydrogenase: PFL1_02550.
3) L-Glutamate 5-semialdehyde <=> (S)-1-Pyrroline-5-carboxylate. L-Glutamate 5-semialdehyde <=> (S)-1-Pyrroline-5-carboxylate + H2O (R03314). Non-enzymatic.
4) (S)-1-Pyrroline-5-carboxylate <=> L-Proline. Reaction R01251 (PFL1_06103), as in step 3 of module M00972.

[Acylglycerol degradation (module M00098, complete in this genome)]
1) Triacylglycerol <=> 1,2-Diacyl-sn-glycerol. Triacylglycerol + H2O <=> 1,2-Diacyl-sn-glycerol + Fatty acid (R02250, EC 3.1.1.3). Catalysed by triacylglycerol lipase: PFL1_02599; lipase ATG15: PFL1_00391.
2) 1,2-Diacyl-sn-glycerol <=> 1-Acylglycerol. 1,2-Diacyl-sn-glycerol + H2O <=> 1-Acylglycerol + Fatty acid (R02687, EC 3.1.1.3). Catalysed by triacylglycerol lipase: PFL1_02599; lipase ATG15: PFL1_00391.
3) 1-Acylglycerol <=> Glycerol. 1-Acylglycerol + H2O <=> Glycerol + Fatty acid (R01351, EC 3.1.1.23). Catalysed by acylglycerol lipase: PFL1_00217, PFL1_04120.

[UDP-Glc biosynthesis, Glc => UDP-Glc (module M00549, complete in this genome)]
1) alpha-D-Glucose <=> alpha-D-Glucose 6-phosphate. Reaction R01786 (PFL1_02896, PFL1_04741), as in step 1 of module M00001.
2) alpha-D-Glucose 6-phosphate <=> D-Glucose 1-phosphate. D-Glucose 1-phosphate <=> alpha-D-Glucose 6-phosphate (R00959, EC 5.4.2.2). Catalysed by phosphoglucomutase: PFL1_06217.
3) D-Glucose 1-phosphate <=> UDP-glucose. UTP + D-Glucose 1-phosphate <=> Diphosphate + UDP-glucose (R00289, EC 2.7.7.9). Catalysed by UTP--glucose-1-phosphate uridylyltransferase: PFL1_06892.

[Phosphatidylcholine (PC) biosynthesis, PE => PC (module M00091, complete in this genome)]
1) Phosphatidylethanolamine <=> Phosphatidyl-N-methylethanolamine. S-Adenosyl-L-methionine + Phosphatidylethanolamine <=> S-Adenosyl-L-homocysteine + Phosphatidyl-N-methylethanolamine (R02056, EC 2.1.1.17). Catalysed by phosphatidylethanolamine/phosphatidyl-N-methylethanolamine N-methyltransferase: PFL1_06771; phosphatidylethanolamine N-methyltransferase: PFL1_04997.
2) Phosphatidyl-N-methylethanolamine <=> Phosphatidyl-N-dimethylethanolamine. S-Adenosyl-L-methionine + Phosphatidyl-N-methylethanolamine <=> S-Adenosyl-L-homocysteine + Phosphatidyl-N-dimethylethanolamine (R03424, EC 2.1.1.71). Catalysed by phosphatidylethanolamine/phosphatidyl-N-methylethanolamine N-methyltransferase: PFL1_06771.
3) Phosphatidyl-N-dimethylethanolamine <=> Phosphatidylcholine. S-Adenosyl-L-methionine + Phosphatidyl-N-dimethylethanolamine <=> S-Adenosyl-L-homocysteine + Phosphatidylcholine (R01320, EC 2.1.1.71). Catalysed by phosphatidylethanolamine/phosphatidyl-N-methylethanolamine N-methyltransferase: PFL1_06771.

[Phosphatidylethanolamine (PE) biosynthesis, PA => PS => PE (module M00093, complete in this genome)]
1) Phosphatidate <=> CDP-diacylglycerol. CTP + Phosphatidate <=> Diphosphate + CDP-diacylglycerol (R01799, EC 2.7.7.41). Catalysed by phosphatidate cytidylyltransferase: PFL1_02606.
2) CDP-diacylglycerol <=> Phosphatidylserine. CDP-diacylglycerol + L-Serine <=> CMP + Phosphatidylserine (R01800, EC 2.7.8.8). Catalysed by CDP-diacylglycerol---serine O-phosphatidyltransferase: PFL1_01396.
3) Phosphatidylserine <=> Phosphatidylethanolamine. Phosphatidylserine <=> Phosphatidylethanolamine + CO2 (R02055, EC 4.1.1.65). Catalysed by phosphatidylserine decarboxylase: PFL1_01815, PFL1_03621, PFL1_03979.

[Arginine biosynthesis, ornithine => arginine (module M00844, complete in this genome)]
1) Carbamoyl phosphate + L-Ornithine <=> L-Citrulline. Carbamoyl phosphate + L-Ornithine <=> Orthophosphate + L-Citrulline (R01398, EC 2.1.3.3). Catalysed by ornithine carbamoyltransferase: PFL1_02564.
2) L-Citrulline + L-Aspartate <=> N-(L-Arginino)succinate. ATP + L-Citrulline + L-Aspartate <=> AMP + Diphosphate + N-(L-Arginino)succinate (R01954, EC 6.3.4.5). Catalysed by argininosuccinate synthase: PFL1_04297.
3) N-(L-Arginino)succinate <=> L-Arginine + Fumarate. N-(L-Arginino)succinate <=> Fumarate + L-Arginine (R01086, EC 4.3.2.1). Catalysed by argininosuccinate lyase: PFL1_03759.

[Glycogen biosynthesis, glucose-1P => glycogen/starch (module M00854, complete in this genome)]
1) D-Glucose 1-phosphate <=> UDP-glucose. Reaction R00289 (PFL1_06892), as in step 3 of module M00549.
2) UDP-glucose <=> Amylose. UDP-glucose + Amylose <=> UDP + Amylose (R00292, EC 2.4.1.11). Catalysed by glycogen synthase: PFL1_01019; glycogenin: PFL1_02330.
3) From the substrate of step 1: D-Glucose 1-phosphate <=> ADP-glucose. Reaction R00948. No gene is listed for this step.
4) ADP-glucose <=> Amylose. Reaction R02421. No gene is listed for this step.
5) Amylose <=> Starch (R02110, EC 2.4.1.18). Catalysed by 1,4-alpha-glucan branching enzyme: PFL1_05702.

[GDP-Man biosynthesis, Man => GDP-Man (module M01015, complete in this genome)]
1) D-Mannose <=> D-Mannose 6-phosphate. ATP + D-Mannose <=> ADP + D-Mannose 6-phosphate (R01326, EC 2.7.1.1). Catalysed by hexokinase: PFL1_02896, PFL1_04741.
2) D-Mannose 6-phosphate <=> D-Mannose 1-phosphate (R01818, EC 5.4.2.8). Catalysed by phosphomannomutase: PFL1_04417.
3) D-Mannose 1-phosphate <=> GDP-mannose. GTP + D-Mannose 1-phosphate <=> Diphosphate + GDP-mannose (R00885, EC 2.7.7.13). Catalysed by mannose-1-phosphate guanylyltransferase: PFL1_01307, PFL1_01769.

[Polyamine biosynthesis, arginine => ornithine => putrescine (module M00134, complete in this genome)]
1) L-Arginine <=> L-Ornithine. L-Arginine + H2O <=> L-Ornithine + Urea (R00551, EC 3.5.3.1). Catalysed by arginase: PFL1_02873.
2) L-Ornithine <=> Putrescine. L-Ornithine <=> Putrescine + CO2 (R00670, EC 4.1.1.17). Catalysed by ornithine decarboxylase: PFL1_00922.

[Sphingosine degradation (module M00100, complete in this genome)]
1) Sphingosine <=> Sphingosine 1-phosphate. Sphingosine + ATP <=> Sphingosine 1-phosphate + ADP (R01926, EC 2.7.1.91). Catalysed by sphingosine kinase: PFL1_02150.
2) Sphingosine 1-phosphate <=> Ethanolamine phosphate. Sphingosine 1-phosphate <=> Ethanolamine phosphate + Hexadecenal (R06516, EC 4.1.2.27). Catalysed by sphinganine-1-phosphate aldolase: PFL1_03119.

[N-glycan precursor biosynthesis (module M00055, partly present)]
1) Dolichyl phosphate <=> N-Acetyl-D-glucosaminyldiphosphodolichol. UDP-N-acetyl-alpha-D-glucosamine + Dolichyl phosphate <=> UMP + N-Acetyl-D-glucosaminyldiphosphodolichol (R05969, EC 2.7.8.15). Catalysed by UDP-N-acetylglucosamine--dolichyl-phosphate N-acetylglucosaminephosphotransferase: PFL1_01254.
2) N-Acetyl-D-glucosaminyldiphosphodolichol <=> N,N'-Chitobiosyldiphosphodolichol. UDP-N-acetyl-D-glucosamine + N-Acetyl-D-glucosaminyldiphosphodolichol <=> UDP + N,N'-Chitobiosyldiphosphodolichol (R05970, EC 2.4.1.141). Catalysed by beta-1,4-N-acetylglucosaminyltransferase: PFL1_02881.
3) N,N'-Chitobiosyldiphosphodolichol <=> (GlcNAc)2 (Man)1 (PP-Dol)1. GDP-D-mannose + N,N'-Chitobiosyldiphosphodolichol <=> GDP + G00003 (R05972, EC 2.4.1.142). Catalysed by beta-1,4-mannosyltransferase: PFL1_04546.
4) (GlcNAc)2 (Man)1 (PP-Dol)1 <=> (GlcNAc)2 (Man)2 (PP-Dol)1. GDP-D-mannose + G00003 <=> GDP + G00004 (R05973, EC 2.4.1.132). Catalysed by alpha-1,3/alpha-1,6-mannosyltransferase: PFL1_03826.
5) (GlcNAc)2 (Man)2 (PP-Dol)1 <=> (GlcNAc)2 (Man)3 (PP-Dol)1. GDP-D-mannose + G00004 <=> GDP + G00005 (R06238, EC 2.4.1.257). Catalysed by alpha-1,3/alpha-1,6-mannosyltransferase: PFL1_03826.
6) (GlcNAc)2 (Man)3 (PP-Dol)1 <=> (GlcNAc)2 (Man)4 (PP-Dol)1. G00005 + GDP-D-mannose <=> G10526 + GDP (R06127, EC 2.4.1.131). Catalysed by alpha-1,2-mannosyltransferase: PFL1_03075.
7) (GlcNAc)2 (Man)4 (PP-Dol)1 <=> (GlcNAc)2 (Man)5 (PP-Dol)1. G10526 + GDP-D-mannose <=> G00006 + GDP (R06128, EC 2.4.1.131). Catalysed by alpha-1,2-mannosyltransferase: PFL1_03075.
8) (GlcNAc)2 (Man)5 (PP-Dol)1 <=> (GlcNAc)2 (Man)6 (PP-Dol)1. Reaction R06258. No gene is listed for this step.
9) (GlcNAc)2 (Man)6 (PP-Dol)1 <=> (GlcNAc)2 (Man)7 (PP-Dol)1. Dolichyl phosphate D-mannose + G10595 <=> Dolichyl phosphate + G10596 (R06259, EC 2.4.1.259). Catalysed by alpha-1,2-mannosyltransferase: PFL1_02130.
10) (GlcNAc)2 (Man)7 (PP-Dol)1 <=> (GlcNAc)2 (Man)8 (PP-Dol)1. Dolichyl phosphate D-mannose + G10596 <=> Dolichyl phosphate + G10597 (R06260, EC 2.4.1.260). Catalysed by alpha-1,6-mannosyltransferase: PFL1_03512.
11) (GlcNAc)2 (Man)8 (PP-Dol)1 <=> (GlcNAc)2 (Man)9 (PP-Dol)1. Dolichyl phosphate D-mannose + G10597 <=> Dolichyl phosphate + G00007 (R06261, EC 2.4.1.261). Catalysed by alpha-1,2-mannosyltransferase: PFL1_02130.
12) From the substrate of step 1: Dolichyl phosphate <=> Dolichyl beta-D-glucosyl phosphate. UDP-glucose + Dolichyl phosphate <=> UDP + Dolichyl beta-D-glucosyl phosphate (R01005, EC 2.4.1.117). Catalysed by dolichyl-phosphate beta-glucosyltransferase: PFL1_02309.
13) Dolichyl beta-D-glucosyl phosphate + (GlcNAc)2 (Man)9 (PP-Dol)1 <=> (Glc)1 (GlcNAc)2 (Man)9 (PP-Dol)1. Dolichyl D-glucosyl phosphate + G00007 <=> Dolichyl phosphate + G10598 (R06262, EC 2.4.1.267). Catalysed by alpha-1,3-glucosyltransferase: PFL1_05847.
14) (Glc)1 (GlcNAc)2 (Man)9 (PP-Dol)1 <=> (Glc)2 (GlcNAc)2 (Man)9 (PP-Dol)1. Dolichyl D-glucosyl phosphate + G10598 <=> Dolichyl phosphate + G10599 (R06263, EC 2.4.1.265). Catalysed by alpha-1,3-glucosyltransferase: PFL1_06087.
15) (Glc)2 (GlcNAc)2 (Man)9 (PP-Dol)1 <=> (Glc)3 (GlcNAc)2 (Man)9 (PP-Dol)1. Dolichyl D-glucosyl phosphate + G10599 <=> Dolichyl phosphate + G00008 (R06264, EC 2.4.1.256). Catalysed by alpha-1,2-glucosyltransferase: PFL1_05107.

[Tetrahydrofolate biosynthesis, GTP => THF (module M00126, partly present)]
1) GTP <=> Formamidopyrimidine nucleoside triphosphate. GTP + H2O <=> Formamidopyrimidine nucleoside triphosphate (R00428, EC 3.5.4.16). Catalysed by GTP cyclohydrolase IA: PFL1_04868.
2) Formamidopyrimidine nucleoside triphosphate <=> 2,5-Diaminopyrimidine nucleoside triphosphate. Formamidopyrimidine nucleoside triphosphate + H2O <=> 2,5-Diaminopyrimidine nucleoside triphosphate + Formate (R05046, EC 3.5.4.16). Catalysed by GTP cyclohydrolase IA: PFL1_04868.
3) 2,5-Diaminopyrimidine nucleoside triphosphate <=> 2,5-Diamino-6-(5'-triphosphoryl-3',4'-trihydroxy-2'-oxopentyl)-amino-4-oxopyrimidine (R05048, EC 3.5.4.16). Catalysed by GTP cyclohydrolase IA: PFL1_04868.
4) 2,5-Diamino-6-(5'-triphosphoryl-3',4'-trihydroxy-2'-oxopentyl)-amino-4-oxopyrimidine <=> 7,8-Dihydroneopterin 3'-triphosphate. 7,8-Dihydroneopterin 3'-triphosphate + H2O <=> 2,5-Diamino-6-(5'-triphosphoryl-3',4'-trihydroxy-2'-oxopentyl)-amino-4-oxopyrimidine (R04639, EC 3.5.4.16). Catalysed by GTP cyclohydrolase IA: PFL1_04868.
5) 7,8-Dihydroneopterin 3'-triphosphate <=> Dihydroneopterin phosphate. Reaction R04638. No gene is listed for this step.
6) Dihydroneopterin phosphate <=> 7,8-Dihydroneopterin. Reaction R04621. No gene is listed for this step.
  Alternative to steps 5-6: 7,8-Dihydroneopterin 3'-triphosphate <=> 7,8-Dihydroneopterin. 7,8-Dihydroneopterin 3'-triphosphate + 3 H2O <=> 7,8-Dihydroneopterin + 3 Orthophosphate (R04620, EC 3.1.3.1). Catalysed by alkaline phosphatase: PFL1_02499, PFL1_02803; alkaline phosphatase D: PFL1_00199, PFL1_06440.
7) 7,8-Dihydroneopterin <=> 6-(Hydroxymethyl)-7,8-dihydropterin. 7,8-Dihydroneopterin <=> Glycolaldehyde + 6-(Hydroxymethyl)-7,8-dihydropterin (R03504, EC 4.1.2.25). Catalysed by dihydroneopterin aldolase / 2-amino-4-hydroxy-6-hydroxymethyldihydropteridine diphosphokinase / dihydropteroate synthase: PFL1_03100.
8) 6-(Hydroxymethyl)-7,8-dihydropterin <=> 6-Hydroxymethyl-7,8-dihydropterin diphosphate. ATP + 6-(Hydroxymethyl)-7,8-dihydropterin <=> AMP + 6-Hydroxymethyl-7,8-dihydropterin diphosphate (R03503, EC 2.7.6.3). Catalysed by dihydroneopterin aldolase / 2-amino-4-hydroxy-6-hydroxymethyldihydropteridine diphosphokinase / dihydropteroate synthase: PFL1_03100.
9) From the product of step 7: 6-(Hydroxymethyl)-7,8-dihydropterin <=> Dihydropteroate. 6-(Hydroxymethyl)-7,8-dihydropterin + 4-Aminobenzoate <=> Dihydropteroate + H2O (R03066, EC 2.5.1.15). Catalysed by dihydroneopterin aldolase / 2-amino-4-hydroxy-6-hydroxymethyldihydropteridine diphosphokinase / dihydropteroate synthase: PFL1_03100.
10) From the product of step 8: 6-Hydroxymethyl-7,8-dihydropterin diphosphate <=> Dihydropteroate. 6-Hydroxymethyl-7,8-dihydropterin diphosphate + 4-Aminobenzoate <=> Diphosphate + Dihydropteroate (R03067, EC 2.5.1.15). Catalysed by dihydroneopterin aldolase / 2-amino-4-hydroxy-6-hydroxymethyldihydropteridine diphosphokinase / dihydropteroate synthase: PFL1_03100.
11) Dihydropteroate <=> Dihydrofolate. ATP + Dihydropteroate + L-Glutamate <=> ADP + Orthophosphate + Dihydrofolate (R02237, EC 6.3.2.17). Catalysed by folylpolyglutamate synthase: PFL1_06491.
12) Dihydrofolate <=> Tetrahydrofolate. Tetrahydrofolate + NAD+ <=> Dihydrofolate + NADH + H+ (R00936, EC 1.5.1.3). Catalysed by dihydrofolate reductase: PFL1_05602. Alternatively: Tetrahydrofolate + NADP+ <=> Dihydrofolate + NADPH + H+ (R00939, EC 1.5.1.3). Catalysed by dihydrofolate reductase: PFL1_05602.

[Lysine biosynthesis, AAA pathway, 2-oxoglutarate => 2-aminoadipate => lysine (module M00030, partly present)]
1) 2-Oxoglutarate + Acetyl-CoA <=> (R)-2-Hydroxybutane-1,2,4-tricarboxylate. Reaction R00271 (PFL1_06052), as in step 1 of module M00433.
2) (R)-2-Hydroxybutane-1,2,4-tricarboxylate <=> (Z)-But-1-ene-1,2,4-tricarboxylate. Reaction R03444 (PFL1_03872), as in step 2 of module M00433.
3) (Z)-But-1-ene-1,2,4-tricarboxylate <=> Homoisocitrate. Reaction R04371 (PFL1_04410), as in step 3 of module M00433.
4) Homoisocitrate <=> 2-Oxoadipate. Reaction R01934 (PFL1_04288), as in step 4 of module M00433.
5) 2-Oxoadipate <=> L-2-Aminoadipate. Reaction R01939. No gene is listed for this step.
6) L-2-Aminoadipate <=> L-2-Aminoadipate adenylate. L-2-Aminoadipate + ATP <=> L-2-Aminoadipate adenylate + Diphosphate (R03098, EC 1.2.1.95). Catalysed by L-2-aminoadipate reductase: PFL1_03572.
7) L-2-Aminoadipate adenylate <=> alpha-Aminoadipoyl-S-acyl enzyme. L-2-Aminoadipate adenylate + Holo-Lys2 <=> alpha-Aminoadipoyl-S-acyl enzyme + AMP (R04863, EC 1.2.1.95). Catalysed by L-2-aminoadipate reductase: PFL1_03572.
8) alpha-Aminoadipoyl-S-acyl enzyme <=> L-2-Aminoadipate 6-semialdehyde. alpha-Aminoadipoyl-S-acyl enzyme + NADPH + H+ <=> L-2-Aminoadipate 6-semialdehyde + Holo-Lys2 + NADP+ (R04390, EC 1.2.1.95). Catalysed by L-2-aminoadipate reductase: PFL1_03572.
9) L-2-Aminoadipate 6-semialdehyde <=> N6-(L-1,3-Dicarboxypropyl)-L-lysine. N6-(L-1,3-Dicarboxypropyl)-L-lysine + NADP+ + H2O <=> L-Glutamate + L-2-Aminoadipate 6-semialdehyde + NADPH + H+ (R02315, EC 1.5.1.10). Catalysed by spermidine synthase / saccharopine dehydrogenase (NADP+, L-glutamate-forming): PFL1_02581.
10) N6-(L-1,3-Dicarboxypropyl)-L-lysine <=> L-Lysine. N6-(L-1,3-Dicarboxypropyl)-L-lysine + NAD+ + H2O <=> L-Lysine + 2-Oxoglutarate + NADH + H+ (R00715, EC 1.5.1.7). Catalysed by saccharopine dehydrogenase (NAD+, L-lysine forming): PFL1_03275.

[GPI-anchor biosynthesis, core oligosaccharide (module M00065, partly present)]
1) 1-Phosphatidyl-D-myo-inositol <=> (GlcNAc)1 (Ino-P)1. UDP-N-acetyl-D-glucosamine + 1-Phosphatidyl-D-myo-inositol <=> UDP + G00143 (R05916, EC 2.4.1.198). Catalysed by phosphatidylinositol N-acetylglucosaminyltransferase subunit C: PFL1_01525; phosphatidylinositol N-acetylglucosaminyltransferase subunit Q: PFL1_00562; dolichol phosphate-mannose biosynthesis regulatory protein: PFL1_06535.
2) (GlcNAc)1 (Ino-P)1 <=> (GlcN)1 (Ino-P)1. G00143 + H2O <=> G00144 + Acetate (R05917, EC 3.5.1.89). Catalysed by N-acetylglucosaminylphosphatidylinositol deacetylase: PFL1_00298.
3) (GlcN)1 (Ino-P)1 <=> (GlcN)1 (Ino(acyl)-P)1. G00144 + Palmitoyl-CoA <=> G00145 + CoA (R05918, EC 2.3.-.-). Catalysed by glucosaminylphosphatidylinositol acyltransferase: PFL1_02992.
4) (GlcN)1 (Ino(acyl)-P)1 <=> (GlcN)1 (Ino(acyl)-P)1 (Man)1. Dolichyl phosphate D-mannose + G00145 <=> Dolichyl phosphate + G00146 (R05919, EC 2.4.1.-). Catalysed by GPI mannosyltransferase 1 subunit M: PFL1_03643.
5) (GlcN)1 (Ino(acyl)-P)1 (Man)1 <=> (GlcN)1 (Ino(acyl)-P)1 (Man)2. G00146 + Dolichyl phosphate D-mannose <=> G13128 + Dolichyl phosphate (R12350, EC 2.4.1.-). Catalysed by GPI mannosyltransferase 2: PFL1_05096.
6) (GlcN)1 (Ino(acyl)-P)1 (Man)2 <=> (GlcN)1 (Ino(acyl)-P)1 (Man)2 (EtN)1 (P)1. G13128 + Phosphatidylethanolamine <=> G00148 + 1,2-Diacyl-sn-glycerol (R12351, EC 2.7.-.-). Catalysed by GPI ethanolamine phosphate transferase 1: PFL1_06212.
7) (GlcN)1 (Ino(acyl)-P)1 (Man)2 (EtN)1 (P)1 <=> (GlcN)1 (Ino(acyl)-P)1 (Man)3 (EtN)1 (P)1. Dolichyl phosphate D-mannose + G00148 <=> Dolichyl phosphate + G00149 (R05922, EC 2.4.1.-). Catalysed by GPI mannosyltransferase 3: PFL1_03058.
8) (GlcN)1 (Ino(acyl)-P)1 (Man)3 (EtN)1 (P)1 <=> (GlcN)1 (Ino(acyl)-P)1 (Man)3 (EtN)2 (P)2. Phosphatidylethanolamine + G00149 <=> 1,2-Diacyl-sn-glycerol + G13044 (R08107, EC 2.7.-.-). Catalysed by GPI ethanolamine phosphate transferase 2/3 subunit F: PFL1_06322; GPI ethanolamine phosphate transferase 3 subunit O: PFL1_02259.
9) (GlcN)1 (Ino(acyl)-P)1 (Man)3 (EtN)2 (P)2 <=> (GlcN)1 (Ino(acyl)-P)1 (Man)3 (EtN)3 (P)3. Phosphatidylethanolamine + G13044 <=> 1,2-Diacyl-sn-glycerol + G13152 (R12702, EC 2.7.-.-). Catalysed by GPI ethanolamine phosphate transferase 2/3 subunit F: PFL1_06322.

[Methionine biosynthesis, aspartate => homoserine => methionine (module M00017, partly present)]
1) L-Aspartate <=> 4-Phospho-L-aspartate. Reaction R00480 (PFL1_02846), as in step 1 of module M00018.
2) 4-Phospho-L-aspartate <=> L-Aspartate 4-semialdehyde. Reaction R02291 (PFL1_02754), as in step 2 of module M00018.
3) L-Aspartate 4-semialdehyde <=> L-Homoserine. Reaction R01773 (PFL1_03559), as in step 3 of module M00018. Alternatively: Reaction R01775 (PFL1_03559), as in step 3 of module M00018.
4) L-Homoserine <=> O-Succinyl-L-homoserine. Succinyl-CoA + L-Homoserine <=> CoA + O-Succinyl-L-homoserine (R01777, EC 2.3.1.46). Catalysed by homoserine O-acetyltransferase/O-succinyltransferase: PFL1_02264.
5) O-Succinyl-L-homoserine <=> L-Cystathionine. O-Succinyl-L-homoserine + L-Cysteine <=> L-Cystathionine + Succinate (R03260, EC 2.5.1.48). Catalysed by cystathionine gamma-synthase: PFL1_00893, PFL1_03865.
6) From the product of step 3: L-Homoserine <=> O-Phospho-L-homoserine. Reaction R01771 (PFL1_01355), as in step 4 of module M00018.
7) O-Phospho-L-homoserine <=> L-Cystathionine. Reaction R13363. No gene is listed for this step.
8) L-Cystathionine <=> L-Homocysteine. Reaction R01286. No gene is listed for this step.
9) L-Homocysteine <=> L-Methionine. 5-Methyltetrahydropteroyltri-L-glutamate + L-Homocysteine <=> Tetrahydropteroyltri-L-glutamate + L-Methionine (R04405, EC 2.1.1.14). Catalysed by 5-methyltetrahydropteroyltriglutamate--homocysteine methyltransferase: PFL1_02836.

[Photorespiration (module M00532, partly present)]
1) D-Ribulose 1,5-bisphosphate <=> 2-Phosphoglycolate + 3-Phospho-D-glycerate. Reaction R03140. No gene is listed for this step.
2) 2-Phosphoglycolate <=> Glycolate. Reaction R01334. No gene is listed for this step.
3) Glycolate + Oxygen <=> Glyoxylate + Hydrogen peroxide. Reaction R00475. No gene is listed for this step.
4) Hydrogen peroxide => Oxygen. 2 Hydrogen peroxide <=> Oxygen + 2 H2O (R00009, EC 1.11.1.6). Catalysed by catalase: PFL1_00253, PFL1_00469.
5) From the product of step 3: Glyoxylate + L-Glutamate <=> 2-Oxoglutarate + Glycine. Glycine + 2-Oxoglutarate <=> Glyoxylate + L-Glutamate (R00372, EC 2.6.1.44). Catalysed by alanine-glyoxylate transaminase / serine-glyoxylate transaminase / serine-pyruvate transaminase: PFL1_01917.
  Alternative to step 5: Glyoxylate <=> Glycine. L-Alanine + Glyoxylate <=> Pyruvate + Glycine (R00369, EC 2.6.1.44). Catalysed by alanine-glyoxylate transaminase / serine-glyoxylate transaminase / serine-pyruvate transaminase: PFL1_01917.
6) Glycine <=> L-Serine. Reaction R00945 (PFL1_01040), as in step 1 of module M00141.
7) L-Serine + Glyoxylate <=> Hydroxypyruvate + Glycine (R00588, EC 2.6.1.45). Catalysed by alanine-glyoxylate transaminase / serine-glyoxylate transaminase / serine-pyruvate transaminase: PFL1_01917.
8) Hydroxypyruvate <=> D-Glycerate. D-Glycerate + NAD+ <=> Hydroxypyruvate + NADH + H+ (R01388, EC 1.1.1.26, 1.1.1.81). Catalysed by glyoxylate reductase: PFL1_02427, PFL1_04015; glyoxylate/hydroxypyruvate reductase: PFL1_00796. Alternatively: D-Glycerate + NADP+ <=> Hydroxypyruvate + NADPH + H+ (R01392, EC 1.1.1.79, 1.1.1.81). Catalysed by glyoxylate/hydroxypyruvate reductase: PFL1_00796.
9) D-Glycerate <=> 3-Phospho-D-glycerate. ATP + D-Glycerate <=> ADP + 3-Phospho-D-glycerate (R01514, EC 2.7.1.31). Catalysed by D-glycerate 3-kinase: PFL1_01519.
10) From the product of step 7: Glycine <=> Ammonia. Reaction R01221 (PFL1_06017, PFL1_01705, PFL1_05038, PFL1_00672), as in step 4 of module M00621.

[Lysine degradation, lysine => saccharopine => acetoacetyl-CoA (module M00032, partly present)]
1) L-Lysine <=> N6-(L-1,3-Dicarboxypropyl)-L-lysine. Reaction R00716. No gene is listed for this step.
2) N6-(L-1,3-Dicarboxypropyl)-L-lysine <=> L-2-Aminoadipate 6-semialdehyde. Reaction R02313. No gene is listed for this step.
3) L-2-Aminoadipate 6-semialdehyde <=> L-2-Aminoadipate. L-2-Aminoadipate 6-semialdehyde + NAD+ + H2O <=> L-2-Aminoadipate + NADH + H+ (R03102, EC 1.2.1.31). Catalysed by aldehyde dehydrogenase family 7 member A1: PFL1_05085. Alternatively: L-2-Aminoadipate 6-semialdehyde + NADP+ + H2O <=> L-2-Aminoadipate + NADPH + H+ (R03103, EC 1.2.1.31). Catalysed by aldehyde dehydrogenase family 7 member A1: PFL1_05085.
4) L-2-Aminoadipate <=> 2-Oxoadipate. Reaction R01939. No gene is listed for this step.
5) 2-Oxoadipate + Enzyme N6-(lipoyl)lysine => [Dihydrolipoyllysine-residue succinyltransferase] S-glutaryldihydrolipoyllysine. Reaction R01940 or R13166 then R13167. No gene is listed for this step.
